One subsystem of Path2Models BMID000000141197, a genome-scale metabolic model of Asticcacaulis excentricus (strain ATCC 15261 / DSM 4724 / VKM B-1370 / CB 48): 28 reactions and 55 genes.
The model assigns no subsystems; reactions are grouped by the KEGG pathway of their KEGG reaction, so a group may be only a fragment of its pathway. Arrows are two-way because the pipeline did not curate directions.

reaction | equation | compartment | EC | gene rule | PMID
Succinate:CoA ligase (ADP-forming) | ADP + phosphate + succinyl-CoA(5-) <-> CoA + succinate(2-) + ATP | intracellular | 6.2.1.4, 6.2.1.5 | Astex_0235 or Astex_0236 | -
Succinate:(acceptor) oxidoreductase | H(+) + succinate(2-) + FAD <-> H(+) + FADH2 + fumarate(2-) | intracellular | 1.3.5.1, 1.3.99.1 | Astex_0208 or Astex_0209 or Astex_0210 or Astex_0211 | -
(S)-malate hydro-lyase (fumarate-forming) | H2O + fumarate(2-) <-> (S)-malate | intracellular | 4.2.1.2 | Astex_0828 or MetaCyc_GJ7A_838_MONOMER | -
(S)-malate:NAD+ oxidoreductase | H(+) + NADH(2-) + oxaloacetate <-> NAD(+) + (S)-malate | intracellular | 1.1.1.299, 1.1.1.37, 1.1.1.38 | Astex_0205 or MetaCyc_GJ7A_205_MONOMER | -
succinyl-CoA:malate CoA-transferase | succinyl-CoA(5-) + (S)-malate <-> (S)-malyl-CoA + succinate(2-) | intracellular | 2.8.3.- | Astex_0235 or Astex_0236 | -
(S)-3-Hydroxybutanoyl-CoA:NAD+ oxidoreductase | H(+) + NADH(2-) + acetoacetyl-CoA(4-) <-> (S)-3-hydroxybutanoyl-CoA(4-) + NAD(+) | intracellular | 1.1.1.157, 1.1.1.211, 1.1.1.35 | Astex_1079 or Astex_0499 | -
(S)-3-Hydroxybutanoyl-CoA hydro-lyase | H2O + crotonoyl-CoA(4-) <-> (S)-3-hydroxybutanoyl-CoA(4-) | intracellular | 4.2.1.-, 4.2.1.116, 4.2.1.17, 4.2.1.55 | Astex_1079 or Astex_2034 or MetaCyc_GJ7A_1149_MONOMER or MetaCyc_GJ7A_2054_MONOMER or MetaCyc_GJ7A_2059_MONOMER | -
5-methyltetrahydrofolate:NAD+ oxidoreductase | H(+) + NADH(2-) + (6R)-5,10-methylenetetrahydrofolate <-> 5-methyltetrahydrofolate(2-) + NAD(+) | intracellular | 1.5.1.20 | Astex_1865 or MetaCyc_GJ7A_1889_MONOMER | -
isocitrate hydro-lyase (cis-aconitate-forming) | H2O + cis-aconitate(3-) <-> isocitrate(3-) | intracellular | 4.2.1.3 | Astex_0445 or Astex_0448 | -
Isocitrate:NADP+ oxidoreductase (decarboxylating) | CO(2) + 2-oxoglutarate + NADPH <-> NADP(+) + isocitrate(3-) | intracellular | 1.1.1.42 | Astex_2510 | -
3-oxopropanoate:NADP+ oxidoreductase (CoA-malonylating) | H(+) + malonyl-CoA(5-) + NADPH <-> CoA + 3-oxopropanoate + NADP(+) | intracellular | 1.2.1.-, 1.2.1.18, 1.2.1.75 | Astex_1303 or Astex_3583 | -
5,10-methylenetetrahydrofolate:NADP+ oxidoreductase | (6R)-5,10-methylenetetrahydrofolate + NADP(+) <-> (6R)-5,10-methenyltetrahydrofolate + NADPH | intracellular | 1.5.1.5 | Astex_1520 or MetaCyc_GJ7A_1539_MONOMER | -
5,10-Methenyltetrahydrofolate 5-hydrolase (decyclizing) | H2O + (6R)-5,10-methenyltetrahydrofolate <-> H(+) + 10-formyltetrahydrofolate(2-) | intracellular | 3.5.4.9, 6.3.4.3 | Astex_1520 or MetaCyc_GJ7A_1539_MONOMER | -
Formate:tetrahydrofolate ligase (ADP-forming) | ATP + formate + (6S)-5,6,7,8-tetrahydrofolate <-> 10-formyltetrahydrofolate(2-) + ADP + phosphate | intracellular | 3.5.4.9, 6.3.4.3 | Astex_0019 or Astex_3020 or MetaCyc_GJ7A_1539_MONOMER | -
citrate hydro-lyase (cis-aconitate-forming) | H2O + cis-aconitate(3-) <-> citrate | intracellular | 4.2.1.3, 4.2.1.4 | Astex_0445 or Astex_0448 or MetaCyc_GJ7A_445_MONOMER or MetaCyc_GJ7A_448_MONOMER or MetaCyc_GJ7A_1284_MONOMER | -
acetyl-CoA:oxaloacetate C-acetyltransferase [(pro-S)-carboxymethyl-forming, ADP-phosphorylating] | CoA + citrate + ATP <-> acetyl-CoA(4-) + oxaloacetate + ADP + phosphate | intracellular | 2.3.3.8, 4.1.3.6 | Astex_2085 or Astex_2859 or Astex_0375 | -
Acetate:CoA ligase (AMP-forming) | diphosphate(3-) + AMP + acetyl-CoA(4-) <-> CoA + acetate + ATP | intracellular | 6.2.1.1 | Astex_0750 or MetaCyc_GJ7A_759_MONOMER | -
ATP:acetate phosphotransferase | acetyl phosphate(2-) + ADP <-> acetate + ATP | intracellular | 2.7.2.1, 2.7.2.15 | - | -
Acetyl-CoA:acetyl-CoA C-acetyltransferase | CoA + acetoacetyl-CoA(4-) <-> 2 acetyl-CoA(4-) | intracellular | 2.3.1.16, 2.3.1.9 | Astex_0841 or Astex_1020 or Astex_1078 | -
Acetyl-CoA:carbon-dioxide ligase (ADP-forming) | H(+) + malonyl-CoA(5-) + ADP + phosphate <-> acetyl-CoA(4-) + ATP + bicarbonate | intracellular | 6.4.1.2 | Astex_2358 or Astex_3006 or Astex_3007 or Astex_3454 | -
pyruvate:ferredoxin 2-oxidoreductase (CoA-acetylating) | H(+) + CO(2) + reduced ferredoxin + acetyl-CoA(4-) <-> CoA + oxidized ferredoxin + pyruvate | intracellular | 1.2.7.-, 1.2.7.1 | Astex_0242 or Astex_2918 or Astex_2919 or Astex_2920 or Astex_2921 | -
2-oxoglutarate:ferredoxin oxidoreductase (decarboxylating) | 2 H(+) + CO(2) + 2 reduced ferredoxin + succinyl-CoA(5-) <-> CoA + 2 oxidized ferredoxin + 2-oxoglutarate | intracellular | 1.2.7.3 | Astex_0237 or Astex_0238 or Astex_0242 or Astex_2918 | -
ATP:pyruvate,phosphate phosphotransferase | pyruvate + ATP + phosphate <-> H(+) + diphosphate(3-) + AMP + phosphoenolpyruvate | intracellular | 2.7.9.1 | Astex_3119 or MetaCyc_GJ7A_3172_MONOMER | -
phosphate:oxaloacetate carboxy-lyase (adding phosphate;phosphoenolpyruvate-forming) | H(+) + oxaloacetate + phosphate <-> CO(2) + H2O + phosphoenolpyruvate | intracellular | 4.1.1.31 | Astex_1955 | -
ATP:pyruvate,water phosphotransferase | H2O + pyruvate + ATP <-> 2 H(+) + AMP + phosphoenolpyruvate + phosphate | intracellular | 2.7.9.2 | Astex_1896 | -
(3S)-citryl-CoA oxaloacetate-lyase (acetyl-CoA-forming) | acetyl-CoA(4-) + oxaloacetate <-> (3S)-citryl-CoA(6-) | intracellular | 4.1.3.34 | MetaCyc_GJ7A_375_MONOMER | -
acetyl-CoA:phosphate acetyltransferase | CoA + acetyl phosphate(2-) <-> acetyl-CoA(4-) + phosphate | intracellular | 2.3.1.8 | MetaCyc_GJ7A_36_MONOMER | -
3-Hydroxypropionyl-CoA hydro-lyase | H2O + acryloyl-CoA(4-) <-> 3-hydroxypropanoyl-CoA(4-) | intracellular | 4.2.1.116, 4.2.1.17 | Astex_1079 or Astex_2034 | -

Subsystem: Carbon fixation pathways in prokaryotes